One subsystem of workspaceFinalTests12thSep (franciscozorrilla/Chalmers-iGEM2018), a genome-scale metabolic model of an organism or community that the file does not name: 6 reactions and 14 genes.

1. HMR_6509, EC 3.6.1.9, 3.6.1.18
   FAD + H2O -> AMP + FMN  (system)
   Genes: ENPP3 or ENPP1

2. HMR_6507, EC 3.1.3.2
   FMN + H2O -> Pi + riboflavin  (system)
   Genes: ACPP or ACP5 or ACP4 or ACP1 or PXYLP1 or ACP6 or ACP7 or LOC101060704

3. HMR_6506, EC 2.7.1.26
   ATP + riboflavin -> ADP + FMN  (system)
   Genes: RFK

4. HMR_6508, EC 2.7.7.2
   ATP + FMN -> FAD + PPi  (system)
   Genes: FLAD1 or LENEP

5. HMR_6510, EC 1.5.1.38
   FAD + H+ + NADH -> FADH2 + NAD+  (system)

6. HMR_6511, EC 1.5.1.30
   FAD + H+ + NADPH -> FADH2 + NADP+  (system)
   Genes: BLVRB

Subsystem: Riboflavin metabolism